Fatty acid synthesis in Mus musculus (part 2 of 8)
Subsystem of Mus musculus (SchroederLabWSU/ecMMU1868-TPS), a genome-scale metabolic model of Mus musculus. It holds 1091 reactions and 60 genes.

193. Stearoyl Coenzyme A 9-Desaturase
   H+ + NADPH + Oxygen + Stearoyl Coenzyme A (N-C18:0 Coenzyme A) => 2 H2O + NADP+ + 11Z-Octadecenoyl Coenzyme A  (cytoplasm)
   Genes: Gm8091

194. Stearoyl Coenzyme A 9-Desaturase
   H+ + NADPH + Oxygen + 10428.4 prot_P13516 + Stearoyl Coenzyme A (N-C18:0 Coenzyme A) => 9E-Octadecenoic Acid + 2 H2O + NADP+  (cytoplasm)
   Genes: Scd1

195. Stearoyl Coenzyme A 9-Desaturase
   H+ + NADPH + Oxygen + Stearoyl Coenzyme A (N-C18:0 Coenzyme A) => 9E-Octadecenoic Acid + 2 H2O + NADP+  (cytoplasm)
   Genes: Gm8091

196. Stearoyl Coenzyme A 9-Desaturase
   H+ + NADPH + Oxygen + 10428.4 prot_P13516 + Stearoyl Coenzyme A (N-C18:0 Coenzyme A) => 7Z-Octadecenoyl Coenzyme A + 2 H2O + NADP+  (cytoplasm)
   Genes: Scd1

197. Very-Long-Chain 3-Oxoacyl Coenzyme A Synthase
   7Z-Octadecenoyl Coenzyme A + H+ + Malonyl Coenzyme A + 0.533462 prot_D3Z136 => 3-Oxo-9-Cis-Eicosenoyl Coenzyme A + CO2 + CoA  (cytoplasm)
   Genes: Elovl5

198. Very-Long-Chain 3-Oxoacyl Coenzyme A Reductase
   3-Oxo-9-Cis-Eicosenoyl Coenzyme A + H+ + NADPH + 0.767342 prot_O70503 => 3(S)-Hydroxy-9-Cis-Eicosenoyl Coenzyme A + NADP+  (cytoplasm)
   Genes: Hsd17b12

199. Very-Long-Chain (3R)-3-Hydroxyacyl Coenzyme A Dehydratase
   3(S)-Hydroxy-9-Cis-Eicosenoyl Coenzyme A + 1.27456e-05 prot_Q8K2C9 => Trans,Cis-2,9-Eicosadienoyl Coenzyme A + H2O  (cytoplasm)
   Genes: Hacd3

200. Very-Long-Chain Enoyl Coenzyme A Reductase
   Trans,Cis-2,9-Eicosadienoyl Coenzyme A + H+ + NADPH + 196.451 prot_Q14C44 => 9Z-Eicosenoyl Coenzyme A + NADP+  (cytoplasm)
   Genes: Tecr

201. Very-Long-Chain 3-Oxoacyl Coenzyme A Synthase
   9Z-Eicosenoyl Coenzyme A + H+ + Malonyl Coenzyme A + 0.533462 prot_D3Z136 => 3-Oxo-11Cis-Docosenoyl Coenzyme A + CO2 + CoA  (cytoplasm)
   Genes: Elovl5

202. Very-Long-Chain 3-Oxoacyl Coenzyme A Reductase
   3-Oxo-11Cis-Docosenoyl Coenzyme A + H+ + NADPH + 0.767342 prot_O70503 => 3(S)-Hydroxy-11Cis-Docosenoyl Coenzyme A + NADP+  (cytoplasm)
   Genes: Hsd17b12

203. Very-Long-Chain (3R)-3-Hydroxyacyl Coenzyme A Dehydratase
   3(S)-Hydroxy-11Cis-Docosenoyl Coenzyme A + 1.27456e-05 prot_Q8K2C9 => Trans,Cis-2,11-Docosadienoyl Coenzyme A + H2O  (cytoplasm)
   Genes: Hacd3

204. Very-Long-Chain Enoyl Coenzyme A Reductase
   Trans,Cis-2,11-Docosadienoyl Coenzyme A + H+ + NADPH + 196.451 prot_Q14C44 => 11Z-Docosenoyl Coenzyme A + NADP+  (cytoplasm)
   Genes: Tecr

205. Very-Long-Chain Enoyl Coenzyme A Reductase
   Trans,Cis-2,11-Docosadienoyl Coenzyme A + H+ + NADPH + 17.0749 prot_F6V7S2 => 11Z-Docosenoyl Coenzyme A + NADP+  (cytoplasm)
   Genes: Tecrl

206. Very-Long-Chain (3R)-3-Hydroxyacyl Coenzyme A Dehydratase
   3(S)-Hydroxy-11Cis-Docosenoyl Coenzyme A + 3.35934e-06 prot_Q9CQJ1 => Trans,Cis-2,11-Docosadienoyl Coenzyme A + H2O  (cytoplasm)
   Genes: Higd2a

207. Very-Long-Chain (3R)-3-Hydroxyacyl Coenzyme A Dehydratase
   3(S)-Hydroxy-11Cis-Docosenoyl Coenzyme A + 5.52187e-06 prot_A2AQ81 => Trans,Cis-2,11-Docosadienoyl Coenzyme A + H2O  (cytoplasm)
   Genes: Hacd1

208. Very-Long-Chain (3R)-3-Hydroxyacyl Coenzyme A Dehydratase
   3(S)-Hydroxy-11Cis-Docosenoyl Coenzyme A + 8.04817e-06 prot_A2AKM2 => Trans,Cis-2,11-Docosadienoyl Coenzyme A + H2O  (cytoplasm)
   Genes: Hacd4

209. Very-Long-Chain (3R)-3-Hydroxyacyl Coenzyme A Dehydratase
   3(S)-Hydroxy-11Cis-Docosenoyl Coenzyme A + 8.39303e-06 prot_Q9D3B1 => Trans,Cis-2,11-Docosadienoyl Coenzyme A + H2O  (cytoplasm)
   Genes: Hacd2

210. Very-Long-Chain 3-Oxoacyl Coenzyme A Synthase
   9Z-Eicosenoyl Coenzyme A + H+ + Malonyl Coenzyme A + 0.330225 prot_Q4V9V3 => 3-Oxo-11Cis-Docosenoyl Coenzyme A + CO2 + CoA  (cytoplasm)
   Genes: Elovl1

211. Very-Long-Chain 3-Oxoacyl Coenzyme A Synthase
   9Z-Eicosenoyl Coenzyme A + H+ + Malonyl Coenzyme A + 5.88914 prot_V9GXI2 => 3-Oxo-11Cis-Docosenoyl Coenzyme A + CO2 + CoA  (cytoplasm)
   Genes: Elovl4

212. Very-Long-Chain 3-Oxoacyl Coenzyme A Synthase
   9Z-Eicosenoyl Coenzyme A + H+ + Malonyl Coenzyme A + 1.28388 prot_A0A498WFQ4 => 3-Oxo-11Cis-Docosenoyl Coenzyme A + CO2 + CoA  (cytoplasm)
   Genes: Elovl3

213. Very-Long-Chain 3-Oxoacyl Coenzyme A Synthase
   9Z-Eicosenoyl Coenzyme A + H+ + Malonyl Coenzyme A + 49.8912 prot_Q9D2Y9 => 3-Oxo-11Cis-Docosenoyl Coenzyme A + CO2 + CoA  (cytoplasm)
   Genes: Elovl7

214. Very-Long-Chain 3-Oxoacyl Coenzyme A Synthase
   9Z-Eicosenoyl Coenzyme A + H+ + Malonyl Coenzyme A + 126.465 prot_A0A0G2JGX5 => 3-Oxo-11Cis-Docosenoyl Coenzyme A + CO2 + CoA  (cytoplasm)
   Genes: Elovl6

215. Very-Long-Chain 3-Oxoacyl Coenzyme A Synthase
   9Z-Eicosenoyl Coenzyme A + H+ + Malonyl Coenzyme A + 1.59537 prot_A0A0R4J1P7 => 3-Oxo-11Cis-Docosenoyl Coenzyme A + CO2 + CoA  (cytoplasm)
   Genes: Elovl2

216. Very-Long-Chain Enoyl Coenzyme A Reductase
   Trans,Cis-2,9-Eicosadienoyl Coenzyme A + H+ + NADPH + 17.0749 prot_F6V7S2 => 9Z-Eicosenoyl Coenzyme A + NADP+  (cytoplasm)
   Genes: Tecrl

217. Very-Long-Chain (3R)-3-Hydroxyacyl Coenzyme A Dehydratase
   3(S)-Hydroxy-9-Cis-Eicosenoyl Coenzyme A + 3.35934e-06 prot_Q9CQJ1 => Trans,Cis-2,9-Eicosadienoyl Coenzyme A + H2O  (cytoplasm)
   Genes: Higd2a

218. Very-Long-Chain (3R)-3-Hydroxyacyl Coenzyme A Dehydratase
   3(S)-Hydroxy-9-Cis-Eicosenoyl Coenzyme A + 5.52187e-06 prot_A2AQ81 => Trans,Cis-2,9-Eicosadienoyl Coenzyme A + H2O  (cytoplasm)
   Genes: Hacd1

219. Very-Long-Chain (3R)-3-Hydroxyacyl Coenzyme A Dehydratase
   3(S)-Hydroxy-9-Cis-Eicosenoyl Coenzyme A + 8.04817e-06 prot_A2AKM2 => Trans,Cis-2,9-Eicosadienoyl Coenzyme A + H2O  (cytoplasm)
   Genes: Hacd4

220. Very-Long-Chain (3R)-3-Hydroxyacyl Coenzyme A Dehydratase
   3(S)-Hydroxy-9-Cis-Eicosenoyl Coenzyme A + 8.39303e-06 prot_Q9D3B1 => Trans,Cis-2,9-Eicosadienoyl Coenzyme A + H2O  (cytoplasm)
   Genes: Hacd2

221. Very-Long-Chain 3-Oxoacyl Coenzyme A Synthase
   7Z-Octadecenoyl Coenzyme A + H+ + Malonyl Coenzyme A + 0.330225 prot_Q4V9V3 => 3-Oxo-9-Cis-Eicosenoyl Coenzyme A + CO2 + CoA  (cytoplasm)
   Genes: Elovl1

222. Very-Long-Chain 3-Oxoacyl Coenzyme A Synthase
   7Z-Octadecenoyl Coenzyme A + H+ + Malonyl Coenzyme A + 5.88914 prot_V9GXI2 => 3-Oxo-9-Cis-Eicosenoyl Coenzyme A + CO2 + CoA  (cytoplasm)
   Genes: Elovl4

223. Very-Long-Chain 3-Oxoacyl Coenzyme A Synthase
   7Z-Octadecenoyl Coenzyme A + H+ + Malonyl Coenzyme A + 1.28388 prot_A0A498WFQ4 => 3-Oxo-9-Cis-Eicosenoyl Coenzyme A + CO2 + CoA  (cytoplasm)
   Genes: Elovl3

224. Very-Long-Chain 3-Oxoacyl Coenzyme A Synthase
   7Z-Octadecenoyl Coenzyme A + H+ + Malonyl Coenzyme A + 49.8912 prot_Q9D2Y9 => 3-Oxo-9-Cis-Eicosenoyl Coenzyme A + CO2 + CoA  (cytoplasm)
   Genes: Elovl7

225. Very-Long-Chain 3-Oxoacyl Coenzyme A Synthase
   7Z-Octadecenoyl Coenzyme A + H+ + Malonyl Coenzyme A + 126.465 prot_A0A0G2JGX5 => 3-Oxo-9-Cis-Eicosenoyl Coenzyme A + CO2 + CoA  (cytoplasm)
   Genes: Elovl6

226. Very-Long-Chain 3-Oxoacyl Coenzyme A Synthase
   7Z-Octadecenoyl Coenzyme A + H+ + Malonyl Coenzyme A + 1.59537 prot_A0A0R4J1P7 => 3-Oxo-9-Cis-Eicosenoyl Coenzyme A + CO2 + CoA  (cytoplasm)
   Genes: Elovl2

227. Stearoyl Coenzyme A 9-Desaturase
   H+ + NADPH + Oxygen + Stearoyl Coenzyme A (N-C18:0 Coenzyme A) => 7Z-Octadecenoyl Coenzyme A + 2 H2O + NADP+  (cytoplasm)
   Genes: Gm8091

228. RE0565, EC 2.3.1.199
   H+ + Malonyl Coenzyme A + 5.88914 prot_V9GXI2 + Stearoyl Coenzyme A (N-C18:0 Coenzyme A) => 3-Oxoeicosanoyl Coenzyme A + CO2 + CoA  (cytoplasm)
   Genes: Elovl4

229. RE0566
   3-Oxoeicosanoyl Coenzyme A + H+ + NADPH + 0.910841 prot_standard => 3-Hydroxyeicosanoyl Coenzyme A + NADP+  (cytoplasm)

230. RE0566 (reversible)
   3-Hydroxyeicosanoyl Coenzyme A + NADP+ + 0.910841 prot_standard => 3-Oxoeicosanoyl Coenzyme A + H+ + NADPH  (cytoplasm)

231. RE0567
   3-Hydroxyeicosanoyl Coenzyme A + 0.910841 prot_standard => (2E)-Eicosenoyl Coenzyme A + H2O  (cytoplasm)

232. RE0567 (reversible)
   (2E)-Eicosenoyl Coenzyme A + H2O + 0.910841 prot_standard => 3-Hydroxyeicosanoyl Coenzyme A  (cytoplasm)

233. RE0568
   (2E)-Eicosenoyl Coenzyme A + H+ + NADPH + 0.0983403 prot_Q569Z0 => Arachidoyl Coenzyme A + NADP+  (cytoplasm)
   Genes: Rpl14

234. RE0568 (reversible)
   Arachidoyl Coenzyme A + NADP+ + 0.246173 prot_Q569Z0 => (2E)-Eicosenoyl Coenzyme A + H+ + NADPH  (cytoplasm)
   Genes: Rpl14

235. RE0569
   Arachidoyl Coenzyme A + H+ + Malonyl Coenzyme A + 3.91031 prot_V9GXI2 => 3-Oxodocosanoyl Coenzyme A + CO2 + CoA  (cytoplasm)
   Genes: Elovl4

236. RE0570, EC 1.1.1.330
   3-Oxodocosanoyl Coenzyme A + H+ + NADPH + 0.910841 prot_standard => 3-Hydroxydocosanoyl Coenzyme A + NADP+  (cytoplasm)

237. RE0570 (reversible), EC 1.1.1.330
   3-Hydroxydocosanoyl Coenzyme A + NADP+ + 0.910841 prot_standard => 3-Oxodocosanoyl Coenzyme A + H+ + NADPH  (cytoplasm)

238. RE0571, EC 4.2.1.134
   3-Hydroxydocosanoyl Coenzyme A + 0.910841 prot_standard => (2E)-Docosenoyl Coenzyme A + H2O  (cytoplasm)

239. Very-Long-Chain Enoyl Coenzyme A Reductase
   (2E)-Docosenoyl Coenzyme A + H+ + NADPH + 196.451 prot_Q14C44 => Docosanoyl Coenzyme A + NADP+  (cytoplasm)
   Genes: Tecr

240. Very-Long-Chain 3-Oxoacyl Coenzyme A Synthase
   Docosanoyl Coenzyme A + H+ + Malonyl Coenzyme A + 0.201367 prot_D3Z136 => 3-Oxotetracosanoyl Coenzyme A + CO2 + CoA  (cytoplasm)
   Genes: Elovl5

241. RE0574, EC 1.1.1.330
   3-Oxotetracosanoyl Coenzyme A + H+ + NADPH + 0.910841 prot_standard => 3-Hydroxytetracosanoyl Coenzyme A + NADP+  (cytoplasm)

242. RE0574 (reversible), EC 1.1.1.330
   3-Hydroxytetracosanoyl Coenzyme A + NADP+ + 0.910841 prot_standard => 3-Oxotetracosanoyl Coenzyme A + H+ + NADPH  (cytoplasm)

243. RE0575
   3-Hydroxytetracosanoyl Coenzyme A + 0.910841 prot_standard => (2E)-Tetracosenoyl Coenzyme A + H2O  (cytoplasm)

244. RE0575 (reversible)
   (2E)-Tetracosenoyl Coenzyme A + H2O + 0.910841 prot_standard => 3-Hydroxytetracosanoyl Coenzyme A  (cytoplasm)

245. RE0576C
   (2E)-Tetracosenoyl Coenzyme A + H+ + NADPH + 0.910841 prot_standard => NADP+ + Tetracosanoyl Coenzyme A  (cytoplasm)

246. Very-Long-Chain 3-Oxoacyl Coenzyme A Synthase
   H+ + Malonyl Coenzyme A + 0.533462 prot_D3Z136 + Tetracosanoyl Coenzyme A => 3-Oxohexacosyl Coenzyme A + CO2 + CoA  (cytoplasm)
   Genes: Elovl5

247. Very-Long-Chain 3-Oxoacyl Coenzyme A Reductase
   3-Oxohexacosyl Coenzyme A + H+ + NADPH + 0.767342 prot_O70503 => 3-Hydroxyhexacosanoyl Coenzyme A + NADP+  (cytoplasm)
   Genes: Hsd17b12

248. Very-Long-Chain (3R)-3-Hydroxyacyl Coenzyme A Dehydratase
   3-Hydroxyhexacosanoyl Coenzyme A + 1.27456e-05 prot_Q8K2C9 => (2E)-Hexacosenoyl Coenzyme A + H2O  (cytoplasm)
   Genes: Hacd3

249. Very-Long-Chain Enoyl Coenzyme A Reductase
   (2E)-Hexacosenoyl Coenzyme A + H+ + NADPH + 196.451 prot_Q14C44 => Hexacosanoyl Coenzyme A + NADP+  (cytoplasm)
   Genes: Tecr

250. Very-Long-Chain Enoyl Coenzyme A Reductase
   (2E)-Hexacosenoyl Coenzyme A + H+ + NADPH + 17.0749 prot_F6V7S2 => Hexacosanoyl Coenzyme A + NADP+  (cytoplasm)
   Genes: Tecrl

251. Very-Long-Chain (3R)-3-Hydroxyacyl Coenzyme A Dehydratase
   3-Hydroxyhexacosanoyl Coenzyme A + 3.35934e-06 prot_Q9CQJ1 => (2E)-Hexacosenoyl Coenzyme A + H2O  (cytoplasm)
   Genes: Higd2a

252. Very-Long-Chain (3R)-3-Hydroxyacyl Coenzyme A Dehydratase
   3-Hydroxyhexacosanoyl Coenzyme A + 5.52187e-06 prot_A2AQ81 => (2E)-Hexacosenoyl Coenzyme A + H2O  (cytoplasm)
   Genes: Hacd1

253. Very-Long-Chain (3R)-3-Hydroxyacyl Coenzyme A Dehydratase
   3-Hydroxyhexacosanoyl Coenzyme A + 8.04817e-06 prot_A2AKM2 => (2E)-Hexacosenoyl Coenzyme A + H2O  (cytoplasm)
   Genes: Hacd4

254. Very-Long-Chain (3R)-3-Hydroxyacyl Coenzyme A Dehydratase
   3-Hydroxyhexacosanoyl Coenzyme A + 8.39303e-06 prot_Q9D3B1 => (2E)-Hexacosenoyl Coenzyme A + H2O  (cytoplasm)
   Genes: Hacd2

255. Very-Long-Chain 3-Oxoacyl Coenzyme A Synthase
   H+ + Malonyl Coenzyme A + 0.330225 prot_Q4V9V3 + Tetracosanoyl Coenzyme A => 3-Oxohexacosyl Coenzyme A + CO2 + CoA  (cytoplasm)
   Genes: Elovl1

256. Very-Long-Chain 3-Oxoacyl Coenzyme A Synthase
   H+ + Malonyl Coenzyme A + 5.88914 prot_V9GXI2 + Tetracosanoyl Coenzyme A => 3-Oxohexacosyl Coenzyme A + CO2 + CoA  (cytoplasm)
   Genes: Elovl4

257. Very-Long-Chain 3-Oxoacyl Coenzyme A Synthase
   H+ + Malonyl Coenzyme A + 1.28388 prot_A0A498WFQ4 + Tetracosanoyl Coenzyme A => 3-Oxohexacosyl Coenzyme A + CO2 + CoA  (cytoplasm)
   Genes: Elovl3

258. Very-Long-Chain 3-Oxoacyl Coenzyme A Synthase
   H+ + Malonyl Coenzyme A + 49.8912 prot_Q9D2Y9 + Tetracosanoyl Coenzyme A => 3-Oxohexacosyl Coenzyme A + CO2 + CoA  (cytoplasm)
   Genes: Elovl7

259. Very-Long-Chain 3-Oxoacyl Coenzyme A Synthase
   H+ + Malonyl Coenzyme A + 126.465 prot_A0A0G2JGX5 + Tetracosanoyl Coenzyme A => 3-Oxohexacosyl Coenzyme A + CO2 + CoA  (cytoplasm)
   Genes: Elovl6

260. Very-Long-Chain 3-Oxoacyl Coenzyme A Synthase
   H+ + Malonyl Coenzyme A + 1.59537 prot_A0A0R4J1P7 + Tetracosanoyl Coenzyme A => 3-Oxohexacosyl Coenzyme A + CO2 + CoA  (cytoplasm)
   Genes: Elovl2

261. RE0576C (reversible)
   NADP+ + 0.910841 prot_standard + Tetracosanoyl Coenzyme A => (2E)-Tetracosenoyl Coenzyme A + H+ + NADPH  (cytoplasm)

262. Palmitoyl Coenzyme A Hydrolase
   H2O + 0.145987 prot_B2RTE4 + Tetracosanoyl Coenzyme A => CoA + H+ + Lignocerate  (cytoplasm)
   Genes: Acot6

263. Palmitoyl Coenzyme A Hydrolase (reversible)
   CoA + H+ + Lignocerate + 2.2335 prot_B2RTE4 => H2O + Tetracosanoyl Coenzyme A  (cytoplasm)
   Genes: Acot6

264. Palmitoyl Coenzyme A Hydrolase
   H2O + 0.0973861 prot_A0A1Y7VMZ4 + Tetracosanoyl Coenzyme A => CoA + H+ + Lignocerate  (cytoplasm)
   Genes: Acot3

265. Palmitoyl Coenzyme A Hydrolase (reversible)
   CoA + H+ + Lignocerate + 0.565396 prot_A0A1Y7VMZ4 => H2O + Tetracosanoyl Coenzyme A  (cytoplasm)
   Genes: Acot3

266. Palmitoyl Coenzyme A Hydrolase
   H2O + 0.145091 prot_Q91X34 + Tetracosanoyl Coenzyme A => CoA + H+ + Lignocerate  (cytoplasm)
   Genes: Baat

267. Palmitoyl Coenzyme A Hydrolase (reversible)
   CoA + H+ + Lignocerate + 0.145091 prot_Q91X34 => H2O + Tetracosanoyl Coenzyme A  (cytoplasm)
   Genes: Baat

268. Very-Long-Chain 3-Oxoacyl Coenzyme A Synthase
   Docosanoyl Coenzyme A + H+ + Malonyl Coenzyme A + 0.330225 prot_Q4V9V3 => 3-Oxotetracosanoyl Coenzyme A + CO2 + CoA  (cytoplasm)
   Genes: Elovl1

269. Very-Long-Chain 3-Oxoacyl Coenzyme A Synthase
   Docosanoyl Coenzyme A + H+ + Malonyl Coenzyme A + 3.84127 prot_V9GXI2 => 3-Oxotetracosanoyl Coenzyme A + CO2 + CoA  (cytoplasm)
   Genes: Elovl4

270. Very-Long-Chain 3-Oxoacyl Coenzyme A Synthase
   Docosanoyl Coenzyme A + H+ + Malonyl Coenzyme A + 1.28388 prot_A0A498WFQ4 => 3-Oxotetracosanoyl Coenzyme A + CO2 + CoA  (cytoplasm)
   Genes: Elovl3

271. Very-Long-Chain 3-Oxoacyl Coenzyme A Synthase
   Docosanoyl Coenzyme A + H+ + Malonyl Coenzyme A + 24.8191 prot_Q9D2Y9 => 3-Oxotetracosanoyl Coenzyme A + CO2 + CoA  (cytoplasm)
   Genes: Elovl7

272. Very-Long-Chain 3-Oxoacyl Coenzyme A Synthase
   Docosanoyl Coenzyme A + H+ + Malonyl Coenzyme A + 62.2072 prot_A0A0G2JGX5 => 3-Oxotetracosanoyl Coenzyme A + CO2 + CoA  (cytoplasm)
   Genes: Elovl6

273. Very-Long-Chain 3-Oxoacyl Coenzyme A Synthase
   Docosanoyl Coenzyme A + H+ + Malonyl Coenzyme A + 0.649652 prot_A0A0R4J1P7 => 3-Oxotetracosanoyl Coenzyme A + CO2 + CoA  (cytoplasm)
   Genes: Elovl2

274. Palmitoyl Coenzyme A Hydrolase
   Docosanoyl Coenzyme A + H2O + 3.7293 prot_B2RTE4 => CoA + Docosanoic Acid + H+  (cytoplasm)
   Genes: Acot6

275. Palmitoyl Coenzyme A Hydrolase (reversible)
   CoA + Docosanoic Acid + H+ + 2.2335 prot_B2RTE4 => Docosanoyl Coenzyme A + H2O  (cytoplasm)
   Genes: Acot6

276. Palmitoyl Coenzyme A Hydrolase
   Docosanoyl Coenzyme A + H2O + 2.70461 prot_A0A1Y7VMZ4 => CoA + Docosanoic Acid + H+  (cytoplasm)
   Genes: Acot3

277. Palmitoyl Coenzyme A Hydrolase (reversible)
   CoA + Docosanoic Acid + H+ + 0.565396 prot_A0A1Y7VMZ4 => Docosanoyl Coenzyme A + H2O  (cytoplasm)
   Genes: Acot3

278. Palmitoyl Coenzyme A Hydrolase
   Docosanoyl Coenzyme A + H2O + 0.145091 prot_Q91X34 => CoA + Docosanoic Acid + H+  (cytoplasm)
   Genes: Baat

279. Palmitoyl Coenzyme A Hydrolase (reversible)
   CoA + Docosanoic Acid + H+ + 0.145091 prot_Q91X34 => Docosanoyl Coenzyme A + H2O  (cytoplasm)
   Genes: Baat

280. Very-Long-Chain Enoyl Coenzyme A Reductase
   (2E)-Docosenoyl Coenzyme A + H+ + NADPH + 17.0749 prot_F6V7S2 => Docosanoyl Coenzyme A + NADP+  (cytoplasm)
   Genes: Tecrl

281. RE0571 (reversible), EC 4.2.1.134
   (2E)-Docosenoyl Coenzyme A + H2O + 0.910841 prot_standard => 3-Hydroxydocosanoyl Coenzyme A  (cytoplasm)

282. RE0569
   Arachidoyl Coenzyme A + H+ + Malonyl Coenzyme A + 60.5702 prot_A0A0G2JGX5 => 3-Oxodocosanoyl Coenzyme A + CO2 + CoA  (cytoplasm)
   Genes: Elovl6

283. RE0569
   Arachidoyl Coenzyme A + H+ + Malonyl Coenzyme A + 0.196702 prot_D3Z136 => 3-Oxodocosanoyl Coenzyme A + CO2 + CoA  (cytoplasm)
   Genes: Elovl5

284. RE0569
   Arachidoyl Coenzyme A + H+ + Malonyl Coenzyme A + 0.647406 prot_A0A0R4J1P7 => 3-Oxodocosanoyl Coenzyme A + CO2 + CoA  (cytoplasm)
   Genes: Elovl2

285. Palmitoyl Coenzyme A Hydrolase
   Arachidoyl Coenzyme A + H2O + 3.50948 prot_B2RTE4 => Arachidic Acid + CoA + H+  (cytoplasm)
   Genes: Acot6

286. Palmitoyl Coenzyme A Hydrolase (reversible)
   Arachidic Acid + CoA + H+ + 2.2335 prot_B2RTE4 => Arachidoyl Coenzyme A + H2O  (cytoplasm)
   Genes: Acot6

287. Palmitoyl Coenzyme A Hydrolase
   Arachidoyl Coenzyme A + H2O + 2.40446 prot_A0A1Y7VMZ4 => Arachidic Acid + CoA + H+  (cytoplasm)
   Genes: Acot3

288. Palmitoyl Coenzyme A Hydrolase (reversible)
   Arachidic Acid + CoA + H+ + 0.565396 prot_A0A1Y7VMZ4 => Arachidoyl Coenzyme A + H2O  (cytoplasm)
   Genes: Acot3

289. Palmitoyl Coenzyme A Hydrolase
   Arachidoyl Coenzyme A + H2O + 0.145091 prot_Q91X34 => Arachidic Acid + CoA + H+  (cytoplasm)
   Genes: Baat

290. Palmitoyl Coenzyme A Hydrolase (reversible)
   Arachidic Acid + CoA + H+ + 0.145091 prot_Q91X34 => Arachidoyl Coenzyme A + H2O  (cytoplasm)
   Genes: Baat

291. RE0565, EC 2.3.1.199
   H+ + Malonyl Coenzyme A + 126.465 prot_A0A0G2JGX5 + Stearoyl Coenzyme A (N-C18:0 Coenzyme A) => 3-Oxoeicosanoyl Coenzyme A + CO2 + CoA  (cytoplasm)
   Genes: Elovl6

292. RE0565, EC 2.3.1.199
   H+ + Malonyl Coenzyme A + 0.533462 prot_D3Z136 + Stearoyl Coenzyme A (N-C18:0 Coenzyme A) => 3-Oxoeicosanoyl Coenzyme A + CO2 + CoA  (cytoplasm)
   Genes: Elovl5

293. RE0565, EC 2.3.1.199
   H+ + Malonyl Coenzyme A + 1.59537 prot_A0A0R4J1P7 + Stearoyl Coenzyme A (N-C18:0 Coenzyme A) => 3-Oxoeicosanoyl Coenzyme A + CO2 + CoA  (cytoplasm)
   Genes: Elovl2

294. Fatty acyl CoA synthase  n C180CoA, EC 2.3.1.86
   3 H+ + Malonyl Coenzyme A + 2 NADPH + Palmitoyl Coenzyme A (N-C16:0 Coenzyme A) + 0.00208863 prot_A0A0G2JGX5 + 0.0162467 prot_A0A0R4J1P7 + 0.137239 prot_A0A0U1RNJ1 + 0.0108606 prot_D3Z136 => CO2 + CoA + H2O + 2 NADP+ + Stearoyl Coenzyme A (N-C18:0 Coenzyme A)  (cytoplasm)
   Genes: Fasn and Elovl6 and Elovl5 and Elovl2

295. Very-Long-Chain 3-Oxoacyl Coenzyme A Synthase
   H+ + Malonyl Coenzyme A + Palmitoyl Coenzyme A (N-C16:0 Coenzyme A) + 0.533462 prot_D3Z136 => 3-Oxooctadecanoyl Coenzyme A + CO2 + CoA  (cytoplasm)
   Genes: Elovl5

296. RE0581, EC 1.1.1.211, 1.1.1.330
   3-Oxooctadecanoyl Coenzyme A + H+ + NADPH + 0.910841 prot_standard => 3-Hydroxyoctadecanoyl Coenzyme A + NADP+  (cytoplasm)

297. Very-Long-Chain (3R)-3-Hydroxyacyl Coenzyme A Dehydratase
   3-Hydroxyoctadecanoyl Coenzyme A + 1.01749 prot_Q8K2C9 => H2O + (2E)-Octadecenoyl Coenzyme A  (cytoplasm)
   Genes: Hacd3

298. Very-Long-Chain (3R)-3-Hydroxyacyl Coenzyme A Dehydratase
   3-Hydroxyoctadecanoyl Coenzyme A + 0.560635 prot_Q9CQJ1 => H2O + (2E)-Octadecenoyl Coenzyme A  (cytoplasm)
   Genes: Higd2a

299. Very-Long-Chain (3R)-3-Hydroxyacyl Coenzyme A Dehydratase
   3-Hydroxyoctadecanoyl Coenzyme A + 0.152457 prot_A2AQ81 => H2O + (2E)-Octadecenoyl Coenzyme A  (cytoplasm)
   Genes: Hacd1

300. Very-Long-Chain (3R)-3-Hydroxyacyl Coenzyme A Dehydratase
   3-Hydroxyoctadecanoyl Coenzyme A + 17.147 prot_A2AKM2 => H2O + (2E)-Octadecenoyl Coenzyme A  (cytoplasm)
   Genes: Hacd4

301. Very-Long-Chain (3R)-3-Hydroxyacyl Coenzyme A Dehydratase
   3-Hydroxyoctadecanoyl Coenzyme A + 0.822211 prot_Q9D3B1 => H2O + (2E)-Octadecenoyl Coenzyme A  (cytoplasm)
   Genes: Hacd2

302. RE0581 (reversible), EC 1.1.1.211, 1.1.1.330
   3-Hydroxyoctadecanoyl Coenzyme A + NADP+ + 0.910841 prot_standard => 3-Oxooctadecanoyl Coenzyme A + H+ + NADPH  (cytoplasm)

303. Very-Long-Chain 3-Oxoacyl Coenzyme A Synthase
   H+ + Malonyl Coenzyme A + Palmitoyl Coenzyme A (N-C16:0 Coenzyme A) + 0.330225 prot_Q4V9V3 => 3-Oxooctadecanoyl Coenzyme A + CO2 + CoA  (cytoplasm)
   Genes: Elovl1

304. Very-Long-Chain 3-Oxoacyl Coenzyme A Synthase
   H+ + Malonyl Coenzyme A + Palmitoyl Coenzyme A (N-C16:0 Coenzyme A) + 5.88914 prot_V9GXI2 => 3-Oxooctadecanoyl Coenzyme A + CO2 + CoA  (cytoplasm)
   Genes: Elovl4

305. Very-Long-Chain 3-Oxoacyl Coenzyme A Synthase
   H+ + Malonyl Coenzyme A + Palmitoyl Coenzyme A (N-C16:0 Coenzyme A) + 1.28388 prot_A0A498WFQ4 => 3-Oxooctadecanoyl Coenzyme A + CO2 + CoA  (cytoplasm)
   Genes: Elovl3

306. Very-Long-Chain 3-Oxoacyl Coenzyme A Synthase
   H+ + Malonyl Coenzyme A + Palmitoyl Coenzyme A (N-C16:0 Coenzyme A) + 49.8912 prot_Q9D2Y9 => 3-Oxooctadecanoyl Coenzyme A + CO2 + CoA  (cytoplasm)
   Genes: Elovl7

307. Very-Long-Chain 3-Oxoacyl Coenzyme A Synthase
   H+ + Malonyl Coenzyme A + Palmitoyl Coenzyme A (N-C16:0 Coenzyme A) + 126.465 prot_A0A0G2JGX5 => 3-Oxooctadecanoyl Coenzyme A + CO2 + CoA  (cytoplasm)
   Genes: Elovl6

308. Very-Long-Chain 3-Oxoacyl Coenzyme A Synthase
   H+ + Malonyl Coenzyme A + Palmitoyl Coenzyme A (N-C16:0 Coenzyme A) + 1.59537 prot_A0A0R4J1P7 => 3-Oxooctadecanoyl Coenzyme A + CO2 + CoA  (cytoplasm)
   Genes: Elovl2

309. Stearoyl Coenzyme A 9-Desaturase
   H+ + NADPH + Oxygen + Palmitoyl Coenzyme A (N-C16:0 Coenzyme A) + 10428.4 prot_P13516 => 7Z-Hexadecenoyl Coenzyme A + 2 H2O + NADP+  (cytoplasm)
   Genes: Scd1

310. Stearoyl Coenzyme A 9-Desaturase
   H+ + NADPH + Oxygen + Palmitoyl Coenzyme A (N-C16:0 Coenzyme A) => 7Z-Hexadecenoyl Coenzyme A + 2 H2O + NADP+  (cytoplasm)
   Genes: Gm8091

311. Fatty acyl CoA synthase  n C160CoA, EC 2.3.1.86
   3 H+ + Malonyl Coenzyme A + 2 NADPH + 0.00208863 prot_A0A0G2JGX5 + 0.0162467 prot_A0A0R4J1P7 + 0.137239 prot_A0A0U1RNJ1 + 0.0108606 prot_D3Z136 + Myristoyl Coenzyme A => CO2 + CoA + H2O + 2 NADP+ + Palmitoyl Coenzyme A (N-C16:0 Coenzyme A)  (cytoplasm)
   Genes: Fasn and Elovl6 and Elovl5 and Elovl2

312. Stearoyl Coenzyme A 9-Desaturase
   H+ + NADPH + Oxygen + 10428.4 prot_P13516 + Myristoyl Coenzyme A => 9E-Tetradecenoyl Coenzyme A + 2 H2O + NADP+  (cytoplasm)
   Genes: Scd1

313. Stearoyl Coenzyme A 9-Desaturase
   H+ + NADPH + Oxygen + Myristoyl Coenzyme A => 9E-Tetradecenoyl Coenzyme A + 2 H2O + NADP+  (cytoplasm)
   Genes: Gm8091

314. Stearoyl Coenzyme A 9-Desaturase
   H+ + NADPH + Oxygen + 10428.4 prot_P13516 + Myristoyl Coenzyme A => Cis-Myrist-7-Enoyl Coenzyme A + 2 H2O + NADP+  (cytoplasm)
   Genes: Scd1

315. Stearoyl Coenzyme A 9-Desaturase
   H+ + NADPH + Oxygen + Myristoyl Coenzyme A => Cis-Myrist-7-Enoyl Coenzyme A + 2 H2O + NADP+  (cytoplasm)
   Genes: Gm8091

316. Stearoyl Coenzyme A 9-Desaturase
   H+ + NADPH + Oxygen + 10428.4 prot_P13516 + Myristoyl Coenzyme A => 5Z-Tetradecenoyl Coenzyme A + 2 H2O + NADP+  (cytoplasm)
   Genes: Scd1

317. Stearoyl Coenzyme A 9-Desaturase
   H+ + NADPH + Oxygen + Myristoyl Coenzyme A => 5Z-Tetradecenoyl Coenzyme A + 2 H2O + NADP+  (cytoplasm)
   Genes: Gm8091

318. Fatty acyl CoA synthase  n C140CoA, EC 2.3.1.86
   Lauroyl Coenzyme A + 3 H+ + Malonyl Coenzyme A + 2 NADPH + 0.00208863 prot_A0A0G2JGX5 + 0.0162467 prot_A0A0R4J1P7 + 0.137239 prot_A0A0U1RNJ1 + 0.0108606 prot_D3Z136 => CO2 + CoA + H2O + 2 NADP+ + Myristoyl Coenzyme A  (cytoplasm)
   Genes: Fasn and Elovl6 and Elovl5 and Elovl2

319. Fatty acyl CoA synthase  n C120CoA, EC 2.3.1.86
   Decanoyl Coenzyme A (N-C10:0 Coenzyme A) + 3 H+ + Malonyl Coenzyme A + 2 NADPH + 0.00208863 prot_A0A0G2JGX5 + 0.0162467 prot_A0A0R4J1P7 + 0.137239 prot_A0A0U1RNJ1 + 0.0108606 prot_D3Z136 => CO2 + CoA + Lauroyl Coenzyme A + H2O + 2 NADP+  (cytoplasm)
   Genes: Fasn and Elovl6 and Elovl5 and Elovl2

320. Fatty acyl CoA synthase  n C100CoA, EC 2.3.1.86
   3 H+ + Malonyl Coenzyme A + 2 NADPH + Octanoyl Coenzyme A (N-C8:0 Coenzyme A) + 0.00208863 prot_A0A0G2JGX5 + 0.0162467 prot_A0A0R4J1P7 + 0.137239 prot_A0A0U1RNJ1 + 0.0108606 prot_D3Z136 => CO2 + CoA + Decanoyl Coenzyme A (N-C10:0 Coenzyme A) + H2O + 2 NADP+  (cytoplasm)
   Genes: Fasn and Elovl6 and Elovl5 and Elovl2

321. Carboxylic Acid:Coa Ligase (AMP-Forming)
   ATP + Butyrate + CoA + 3.0381 prot_Q3UNX5 => AMP + Butanoyl Coenzyme A + Diphosphate  (cytoplasm)
   Genes: Acsm3

322. Carboxylic Acid:Coa Ligase (AMP-Forming)
   ATP + Butyrate + CoA + 2.6341 prot_Q8R1K7 => AMP + Butanoyl Coenzyme A + Diphosphate  (cytoplasm)
   Genes: Acsm2

323. Carboxylic Acid:Coa Ligase (AMP-Forming)
   ATP + Butyrate + CoA + 4.00124 prot_Q91VA0 => AMP + Butanoyl Coenzyme A + Diphosphate  (cytoplasm)
   Genes: Acsm1

324. Carboxylic Acid:Coa Ligase (AMP-Forming)
   ATP + Butyrate + CoA + 0.0235577 prot_A0A140LI83 => AMP + Butanoyl Coenzyme A + Diphosphate  (cytoplasm)
   Genes: Acsm5

325. Carboxylic Acid:Coa Ligase (AMP-Forming)
   ATP + Butyrate + CoA + 4.04245 prot_Q80W40 => AMP + Butanoyl Coenzyme A + Diphosphate  (cytoplasm)
   Genes: Acsm4

326. Butyrate Coenzyme A Ligase
   Valeric Acid + ATP + CoA + 4.05456 prot_Q3UNX5 => Pentanoyl Coenzyme A + AMP + Diphosphate  (cytoplasm)
   Genes: Acsm3

327. Butyrate Coenzyme A Ligase
   Valeric Acid + ATP + CoA + 4.43291 prot_Q8R1K7 => Pentanoyl Coenzyme A + AMP + Diphosphate  (cytoplasm)
   Genes: Acsm2

328. Butyrate Coenzyme A Ligase
   Valeric Acid + ATP + CoA + 4.00124 prot_Q91VA0 => Pentanoyl Coenzyme A + AMP + Diphosphate  (cytoplasm)
   Genes: Acsm1

329. Butyrate Coenzyme A Ligase
   Valeric Acid + ATP + CoA + 0.0235577 prot_A0A140LI83 => Pentanoyl Coenzyme A + AMP + Diphosphate  (cytoplasm)
   Genes: Acsm5

330. Butyrate Coenzyme A Ligase
   Valeric Acid + ATP + CoA + 4.04245 prot_Q80W40 => Pentanoyl Coenzyme A + AMP + Diphosphate  (cytoplasm)
   Genes: Acsm4

331. Butyrate Coenzyme A Ligase
   ATP + Caproic Acid + CoA + 4.05456 prot_Q3UNX5 => AMP + Hexanoyl Coenzyme A (N-C6:0Coenzyme A) + Diphosphate  (cytoplasm)
   Genes: Acsm3

332. Butyrate Coenzyme A Ligase
   ATP + Caproic Acid + CoA + 4.43291 prot_Q8R1K7 => AMP + Hexanoyl Coenzyme A (N-C6:0Coenzyme A) + Diphosphate  (cytoplasm)
   Genes: Acsm2

333. Butyrate Coenzyme A Ligase
   ATP + Caproic Acid + CoA + 4.00124 prot_Q91VA0 => AMP + Hexanoyl Coenzyme A (N-C6:0Coenzyme A) + Diphosphate  (cytoplasm)
   Genes: Acsm1

334. Butyrate Coenzyme A Ligase
   ATP + Caproic Acid + CoA + 0.0235577 prot_A0A140LI83 => AMP + Hexanoyl Coenzyme A (N-C6:0Coenzyme A) + Diphosphate  (cytoplasm)
   Genes: Acsm5

335. Butyrate Coenzyme A Ligase
   ATP + Caproic Acid + CoA + 4.04245 prot_Q80W40 => AMP + Hexanoyl Coenzyme A (N-C6:0Coenzyme A) + Diphosphate  (cytoplasm)
   Genes: Acsm4

336. Butyrate Coenzyme A Ligase
   Heptylic Acid + ATP + CoA + 4.05456 prot_Q3UNX5 => Heptanoyl Coenzyme A + AMP + Diphosphate  (cytoplasm)
   Genes: Acsm3

337. Butyrate Coenzyme A Ligase
   Heptylic Acid + ATP + CoA + 4.43291 prot_Q8R1K7 => Heptanoyl Coenzyme A + AMP + Diphosphate  (cytoplasm)
   Genes: Acsm2

338. Butyrate Coenzyme A Ligase
   Heptylic Acid + ATP + CoA + 4.00124 prot_Q91VA0 => Heptanoyl Coenzyme A + AMP + Diphosphate  (cytoplasm)
   Genes: Acsm1

339. Butyrate Coenzyme A Ligase
   Heptylic Acid + ATP + CoA + 0.0235577 prot_A0A140LI83 => Heptanoyl Coenzyme A + AMP + Diphosphate  (cytoplasm)
   Genes: Acsm5

340. Butyrate Coenzyme A Ligase
   Heptylic Acid + ATP + CoA + 4.04245 prot_Q80W40 => Heptanoyl Coenzyme A + AMP + Diphosphate  (cytoplasm)
   Genes: Acsm4

341. Butyrate Coenzyme A Ligase
   Nonanoic Acid + ATP + CoA + 4.05456 prot_Q3UNX5 => Nonanoyl Coenzyme A + AMP + Diphosphate  (cytoplasm)
   Genes: Acsm3

342. Butyrate Coenzyme A Ligase
   Nonanoic Acid + ATP + CoA + 4.43291 prot_Q8R1K7 => Nonanoyl Coenzyme A + AMP + Diphosphate  (cytoplasm)
   Genes: Acsm2

343. Butyrate Coenzyme A Ligase
   Nonanoic Acid + ATP + CoA + 4.00124 prot_Q91VA0 => Nonanoyl Coenzyme A + AMP + Diphosphate  (cytoplasm)
   Genes: Acsm1

344. Butyrate Coenzyme A Ligase
   Nonanoic Acid + ATP + CoA + 0.0235577 prot_A0A140LI83 => Nonanoyl Coenzyme A + AMP + Diphosphate  (cytoplasm)
   Genes: Acsm5

345. Butyrate Coenzyme A Ligase
   Nonanoic Acid + ATP + CoA + 4.04245 prot_Q80W40 => Nonanoyl Coenzyme A + AMP + Diphosphate  (cytoplasm)
   Genes: Acsm4

346. Butyrate Coenzyme A Ligase
   ATP + CoA + Decanoate (N-C10:0) + 4.05456 prot_Q3UNX5 => AMP + Decanoyl Coenzyme A (N-C10:0 Coenzyme A) + Diphosphate  (cytoplasm)
   Genes: Acsm3

347. Butyrate Coenzyme A Ligase
   ATP + CoA + Decanoate (N-C10:0) + 4.43291 prot_Q8R1K7 => AMP + Decanoyl Coenzyme A (N-C10:0 Coenzyme A) + Diphosphate  (cytoplasm)
   Genes: Acsm2

348. Butyrate Coenzyme A Ligase
   ATP + CoA + Decanoate (N-C10:0) + 4.00124 prot_Q91VA0 => AMP + Decanoyl Coenzyme A (N-C10:0 Coenzyme A) + Diphosphate  (cytoplasm)
   Genes: Acsm1

349. Butyrate Coenzyme A Ligase
   ATP + CoA + Decanoate (N-C10:0) + 0.0235577 prot_A0A140LI83 => AMP + Decanoyl Coenzyme A (N-C10:0 Coenzyme A) + Diphosphate  (cytoplasm)
   Genes: Acsm5

350. Butyrate Coenzyme A Ligase
   ATP + CoA + Decanoate (N-C10:0) + 4.04245 prot_Q80W40 => AMP + Decanoyl Coenzyme A (N-C10:0 Coenzyme A) + Diphosphate  (cytoplasm)
   Genes: Acsm4

351. Butyrate Coenzyme A Ligase
   Undecylic Acid + ATP + CoA + 4.05456 prot_Q3UNX5 => Undecanoyl Coenzyme A + AMP + Diphosphate  (cytoplasm)
   Genes: Acsm3

352. Butyrate Coenzyme A Ligase
   Undecylic Acid + ATP + CoA + 4.43291 prot_Q8R1K7 => Undecanoyl Coenzyme A + AMP + Diphosphate  (cytoplasm)
   Genes: Acsm2

353. Butyrate Coenzyme A Ligase
   Undecylic Acid + ATP + CoA + 4.00124 prot_Q91VA0 => Undecanoyl Coenzyme A + AMP + Diphosphate  (cytoplasm)
   Genes: Acsm1

354. Butyrate Coenzyme A Ligase
   Undecylic Acid + ATP + CoA + 0.0235577 prot_A0A140LI83 => Undecanoyl Coenzyme A + AMP + Diphosphate  (cytoplasm)
   Genes: Acsm5

355. Butyrate Coenzyme A Ligase
   Undecylic Acid + ATP + CoA + 4.04245 prot_Q80W40 => Undecanoyl Coenzyme A + AMP + Diphosphate  (cytoplasm)
   Genes: Acsm4

356. Long-Chain-Fatty-Acid Coenzyme A Ligase
   ATP + CoA + Dodecanoic Acid + 1.50764 prot_Q9QUJ7 => AMP + Lauroyl Coenzyme A + Diphosphate  (cytoplasm)
   Genes: Acsl4

357. Long-Chain-Fatty-Acid Coenzyme A Ligase
   ATP + CoA + Dodecanoic Acid + 386.645 prot_D3YZ56 => AMP + Lauroyl Coenzyme A + Diphosphate  (cytoplasm)
   Genes: Acsbg1

358. Long-Chain-Fatty-Acid Coenzyme A Ligase
   ATP + CoA + Dodecanoic Acid + 14.3669 prot_D3Z4I4 => AMP + Lauroyl Coenzyme A + Diphosphate  (cytoplasm)
   Genes: Acsl3

359. Long-Chain-Fatty-Acid Coenzyme A Ligase
   ATP + CoA + Dodecanoic Acid + 13.8719 prot_Q2XU92 => AMP + Lauroyl Coenzyme A + Diphosphate  (cytoplasm)
   Genes: Acsbg2

360. Long-Chain-Fatty-Acid Coenzyme A Ligase
   ATP + CoA + Dodecanoic Acid + 5.5421 prot_O35488 => AMP + Lauroyl Coenzyme A + Diphosphate  (cytoplasm)
   Genes: Slc27a2

361. Long-Chain-Fatty-Acid Coenzyme A Ligase
   ATP + CoA + Dodecanoic Acid + 0.00151309 prot_A0A1B0GRS8 => AMP + Lauroyl Coenzyme A + Diphosphate  (cytoplasm)
   Genes: Acsl1

362. Long-Chain-Fatty-Acid Coenzyme A Ligase
   ATP + CoA + Dodecanoic Acid + 9.34967 prot_B1ARG5 => AMP + Lauroyl Coenzyme A + Diphosphate  (cytoplasm)
   Genes: Acsl6

363. Long-Chain-Fatty-Acid Coenzyme A Ligase
   ATP + CoA + Dodecanoic Acid + 2457.99 prot_A0A286YCF3 => AMP + Lauroyl Coenzyme A + Diphosphate  (cytoplasm)
   Genes: Acsl5

364. Long-Chain-Fatty-Acid Coenzyme A Ligase
   Tridecanoic Acid + ATP + CoA + 1.50764 prot_Q9QUJ7 => Tridecanoyl Coenzyme A + AMP + Diphosphate  (cytoplasm)
   Genes: Acsl4

365. Long-Chain-Fatty-Acid Coenzyme A Ligase
   Tridecanoic Acid + ATP + CoA + 386.645 prot_D3YZ56 => Tridecanoyl Coenzyme A + AMP + Diphosphate  (cytoplasm)
   Genes: Acsbg1

366. Long-Chain-Fatty-Acid Coenzyme A Ligase
   Tridecanoic Acid + ATP + CoA + 14.3669 prot_D3Z4I4 => Tridecanoyl Coenzyme A + AMP + Diphosphate  (cytoplasm)
   Genes: Acsl3

367. Long-Chain-Fatty-Acid Coenzyme A Ligase
   Tridecanoic Acid + ATP + CoA + 13.64 prot_Q2XU92 => Tridecanoyl Coenzyme A + AMP + Diphosphate  (cytoplasm)
   Genes: Acsbg2

368. Long-Chain-Fatty-Acid Coenzyme A Ligase
   Tridecanoic Acid + ATP + CoA + 5.5421 prot_O35488 => Tridecanoyl Coenzyme A + AMP + Diphosphate  (cytoplasm)
   Genes: Slc27a2

369. Long-Chain-Fatty-Acid Coenzyme A Ligase
   Tridecanoic Acid + ATP + CoA + 0.00151309 prot_A0A1B0GRS8 => Tridecanoyl Coenzyme A + AMP + Diphosphate  (cytoplasm)
   Genes: Acsl1

370. Long-Chain-Fatty-Acid Coenzyme A Ligase
   Tridecanoic Acid + ATP + CoA + 9.34967 prot_B1ARG5 => Tridecanoyl Coenzyme A + AMP + Diphosphate  (cytoplasm)
   Genes: Acsl6

371. Long-Chain-Fatty-Acid Coenzyme A Ligase
   Tridecanoic Acid + ATP + CoA + 2457.99 prot_A0A286YCF3 => Tridecanoyl Coenzyme A + AMP + Diphosphate  (cytoplasm)
   Genes: Acsl5

372. Long-Chain-Fatty-Acid Coenzyme A Ligase
   ATP + CoA + 1.50764 prot_Q9QUJ7 + 9E-Tetradecenoic Acid (N-C14:1) => 9E-Tetradecenoyl Coenzyme A + AMP + Diphosphate  (cytoplasm)
   Genes: Acsl4

373. Long-Chain-Fatty-Acid Coenzyme A Ligase
   ATP + CoA + 386.645 prot_D3YZ56 + 9E-Tetradecenoic Acid (N-C14:1) => 9E-Tetradecenoyl Coenzyme A + AMP + Diphosphate  (cytoplasm)
   Genes: Acsbg1

374. Long-Chain-Fatty-Acid Coenzyme A Ligase
   ATP + CoA + 14.3669 prot_D3Z4I4 + 9E-Tetradecenoic Acid (N-C14:1) => 9E-Tetradecenoyl Coenzyme A + AMP + Diphosphate  (cytoplasm)
   Genes: Acsl3

375. Long-Chain-Fatty-Acid Coenzyme A Ligase
   ATP + CoA + 18.044 prot_Q2XU92 + 9E-Tetradecenoic Acid (N-C14:1) => 9E-Tetradecenoyl Coenzyme A + AMP + Diphosphate  (cytoplasm)
   Genes: Acsbg2

376. Long-Chain-Fatty-Acid Coenzyme A Ligase
   ATP + CoA + 5.5421 prot_O35488 + 9E-Tetradecenoic Acid (N-C14:1) => 9E-Tetradecenoyl Coenzyme A + AMP + Diphosphate  (cytoplasm)
   Genes: Slc27a2

377. Long-Chain-Fatty-Acid Coenzyme A Ligase
   ATP + CoA + 0.00151309 prot_A0A1B0GRS8 + 9E-Tetradecenoic Acid (N-C14:1) => 9E-Tetradecenoyl Coenzyme A + AMP + Diphosphate  (cytoplasm)
   Genes: Acsl1

378. Long-Chain-Fatty-Acid Coenzyme A Ligase
   ATP + CoA + 9.34967 prot_B1ARG5 + 9E-Tetradecenoic Acid (N-C14:1) => 9E-Tetradecenoyl Coenzyme A + AMP + Diphosphate  (cytoplasm)
   Genes: Acsl6

379. Long-Chain-Fatty-Acid Coenzyme A Ligase
   ATP + CoA + 2457.99 prot_A0A286YCF3 + 9E-Tetradecenoic Acid (N-C14:1) => 9E-Tetradecenoyl Coenzyme A + AMP + Diphosphate  (cytoplasm)
   Genes: Acsl5

380. Long-Chain-Fatty-Acid Coenzyme A Ligase
   7Z-Tetradecenoic Acid + ATP + CoA + 1.50764 prot_Q9QUJ7 => Cis-Myrist-7-Enoyl Coenzyme A + AMP + Diphosphate  (cytoplasm)
   Genes: Acsl4

381. Long-Chain-Fatty-Acid Coenzyme A Ligase
   7Z-Tetradecenoic Acid + ATP + CoA + 386.645 prot_D3YZ56 => Cis-Myrist-7-Enoyl Coenzyme A + AMP + Diphosphate  (cytoplasm)
   Genes: Acsbg1

382. Long-Chain-Fatty-Acid Coenzyme A Ligase
   7Z-Tetradecenoic Acid + ATP + CoA + 14.3669 prot_D3Z4I4 => Cis-Myrist-7-Enoyl Coenzyme A + AMP + Diphosphate  (cytoplasm)
   Genes: Acsl3

383. Long-Chain-Fatty-Acid Coenzyme A Ligase
   7Z-Tetradecenoic Acid + ATP + CoA + 8.98588 prot_Q2XU92 => Cis-Myrist-7-Enoyl Coenzyme A + AMP + Diphosphate  (cytoplasm)
   Genes: Acsbg2

384. Long-Chain-Fatty-Acid Coenzyme A Ligase
   7Z-Tetradecenoic Acid + ATP + CoA + 5.5421 prot_O35488 => Cis-Myrist-7-Enoyl Coenzyme A + AMP + Diphosphate  (cytoplasm)
   Genes: Slc27a2

385. Long-Chain-Fatty-Acid Coenzyme A Ligase
   7Z-Tetradecenoic Acid + ATP + CoA + 0.00151309 prot_A0A1B0GRS8 => Cis-Myrist-7-Enoyl Coenzyme A + AMP + Diphosphate  (cytoplasm)
   Genes: Acsl1

386. Long-Chain-Fatty-Acid Coenzyme A Ligase
   7Z-Tetradecenoic Acid + ATP + CoA + 9.34967 prot_B1ARG5 => Cis-Myrist-7-Enoyl Coenzyme A + AMP + Diphosphate  (cytoplasm)
   Genes: Acsl6

387. Long-Chain-Fatty-Acid Coenzyme A Ligase
   7Z-Tetradecenoic Acid + ATP + CoA + 2457.99 prot_A0A286YCF3 => Cis-Myrist-7-Enoyl Coenzyme A + AMP + Diphosphate  (cytoplasm)
   Genes: Acsl5

388. Long-Chain-Fatty-Acid Coenzyme A Ligase
   5Z-Tetradecenoic Acid + ATP + CoA + 1.50764 prot_Q9QUJ7 => 5Z-Tetradecenoyl Coenzyme A + AMP + Diphosphate  (cytoplasm)
   Genes: Acsl4

389. Long-Chain-Fatty-Acid Coenzyme A Ligase
   5Z-Tetradecenoic Acid + ATP + CoA + 386.645 prot_D3YZ56 => 5Z-Tetradecenoyl Coenzyme A + AMP + Diphosphate  (cytoplasm)
   Genes: Acsbg1

390. Long-Chain-Fatty-Acid Coenzyme A Ligase
   5Z-Tetradecenoic Acid + ATP + CoA + 14.3669 prot_D3Z4I4 => 5Z-Tetradecenoyl Coenzyme A + AMP + Diphosphate  (cytoplasm)
   Genes: Acsl3

391. Long-Chain-Fatty-Acid Coenzyme A Ligase
   5Z-Tetradecenoic Acid + ATP + CoA + 8.90564 prot_Q2XU92 => 5Z-Tetradecenoyl Coenzyme A + AMP + Diphosphate  (cytoplasm)
   Genes: Acsbg2

392. Long-Chain-Fatty-Acid Coenzyme A Ligase
   5Z-Tetradecenoic Acid + ATP + CoA + 5.5421 prot_O35488 => 5Z-Tetradecenoyl Coenzyme A + AMP + Diphosphate  (cytoplasm)
   Genes: Slc27a2

393. Long-Chain-Fatty-Acid Coenzyme A Ligase
   5Z-Tetradecenoic Acid + ATP + CoA + 0.00151309 prot_A0A1B0GRS8 => 5Z-Tetradecenoyl Coenzyme A + AMP + Diphosphate  (cytoplasm)
   Genes: Acsl1

394. Long-Chain-Fatty-Acid Coenzyme A Ligase
   5Z-Tetradecenoic Acid + ATP + CoA + 9.34967 prot_B1ARG5 => 5Z-Tetradecenoyl Coenzyme A + AMP + Diphosphate  (cytoplasm)
   Genes: Acsl6

395. Long-Chain-Fatty-Acid Coenzyme A Ligase
   5Z-Tetradecenoic Acid + ATP + CoA + 2457.99 prot_A0A286YCF3 => 5Z-Tetradecenoyl Coenzyme A + AMP + Diphosphate  (cytoplasm)
   Genes: Acsl5

396. Long-Chain-Fatty-Acid Coenzyme A Ligase
   7Z-Hexadecenoic Acid + ATP + CoA + 1.50764 prot_Q9QUJ7 => 7Z-Hexadecenoyl Coenzyme A + AMP + Diphosphate  (cytoplasm)
   Genes: Acsl4

397. Long-Chain-Fatty-Acid Coenzyme A Ligase
   7Z-Hexadecenoic Acid + ATP + CoA + 386.645 prot_D3YZ56 => 7Z-Hexadecenoyl Coenzyme A + AMP + Diphosphate  (cytoplasm)
   Genes: Acsbg1

398. Long-Chain-Fatty-Acid Coenzyme A Ligase
   7Z-Hexadecenoic Acid + ATP + CoA + 14.3669 prot_D3Z4I4 => 7Z-Hexadecenoyl Coenzyme A + AMP + Diphosphate  (cytoplasm)
   Genes: Acsl3